Cardiolipin Biosynthesis CL(i-14:0/i-17:0/a-17:0/i-20:0)[rac] (PW477179)

Organism: Homo sapiens
Category: Metabolic

Summary:
Cardiolipin (CL) is an important component of the inner mitochondrial membrane where it constitutes about 20% of the total lipid composition. It is essential for the optimal function of numerous enzymes that are involved in mitochondrial energy metabolism (Wikipedia). Cardiolipin biosynthesis occurs mainly in the mitochondria, but there also exists an alternative synthesis route for CDP-diacylglycerol that takes place in the endoplasmic reticulum. This second route may supplement this pathway. All membrane-localized enzymes are coloured dark green in the image. First, dihydroxyacetone phosphate (or glycerone phosphate) from glycolysis is used by the cytosolic enzyme glycerol-3-phosphate dehydrogenase [NAD(+)] to synthesize sn-glycerol 3-phosphate. Second, the mitochondrial outer membrane enzyme glycerol-3-phosphate acyltransferase esterifies an acyl-group to the sn-1 position of sn-glycerol 3-phosphate to form 1-acyl-sn-glycerol 3-phosphate (lysophosphatidic acid or LPA). Third, the enzyme 1-acyl-sn-glycerol-3-phosphate acyltransferase converts LPA into phosphatidic acid (PA or 1,2-diacyl-sn-glycerol 3-phosphate) by esterifying an acyl-group to the sn-2 position of the glycerol backbone. PA is then transferred to the inner mitochondrial membrane to continue cardiolipin synthesis. Fourth, magnesium-dependent phosphatidate cytidylyltransferase catalyzes the conversion of PA into CDP-diacylglycerol. Fifth, CDP-diacylglycerol--glycerol-3-phosphate 3-phosphatidyltransferase synthesizes phosphatidylglycerophosphate (PGP). Sixth, phosphatidylglycerophosphatase and protein-tyrosine phosphatase dephosphorylates PGP to form phosphatidylglycerol (PG). Last, cardiolipin synthase catalyzes the synthesis of cardiolipin by transferring a phosphatidyl group from a second CDP-diacylglycerol to PG. It requires a divalent metal cation cofactor.

Reactions among these elements:
1. Dihydroxyacetone phosphate + NADH => Glycerol 3-phosphate + NAD; catalysed by Glycerol-3-phosphate dehydrogenase [NAD(+)], cytoplasmic (GPD1)
2. Isotetradecanoyl-CoA + Glycerol 3-phosphate => Coenzyme A + LysoPA(i-14:0/0:0); catalysed by Glycerol-3-phosphate acyltransferase (GPAM)
3. LysoPA(i-14:0/0:0) + Isoheptadecanoyl-CoA => PA(i-14:0/i-17:0) + Coenzyme A; catalysed by 1-Acyl-sn-glycerol-3-phosphate acyltransferase epsilon (AGPAT5)
4. Cytidine triphosphate + PA(i-14:0/i-17:0) => Pyrophosphate + CDP-DG(i-14:0/i-17:0); catalysed by Phosphatidate cytidylyltransferase 2 (CDS2)
5. CDP-DG(i-14:0/i-17:0) + Glycerol 3-phosphate => PGP(i-14:0/i-17:0) + Cytidine monophosphate; catalysed by CDP-diacylglycerol--glycerol-3-phosphate 3-phosphatidyltransferase, mitochondrial (PGS1)

Proteins:
Glycerol-3-phosphate dehydrogenase [NAD(+)], cytoplasmic (GPD1, P21695); 1-Acyl-sn-glycerol-3-phosphate acyltransferase epsilon (AGPAT5, Q9NUQ2); Phosphatidate cytidylyltransferase 2 (CDS2, O95674); CDP-diacylglycerol--glycerol-3-phosphate 3-phosphatidyltransferase, mitochondrial (PGS1, Q32NB8); Phosphatidylglycerophosphatase and protein-tyrosine phosphatase 1 (PTPMT1, Q8WUK0); Cardiolipin synthase (CRLS1, Q9UJA2); Glycerol-3-phosphate acyltransferase

Genes in the diagram:
GPAM

Metabolites:
CDP-DG(a-17:0/i-20:0); CDP-DG(i-14:0/i-17:0); Coenzyme A; Cytidine monophosphate; Cytidine triphosphate; Dihydroxyacetone phosphate; Glycerol 3-phosphate; Hydrogen Ion; Isoheptadecanoyl-CoA; Isotetradecanoyl-CoA; LysoPA(i-14:0/0:0); NAD; NADH; PA(i-14:0/i-17:0); PG(16:0/16:0); PGP(i-14:0/i-17:0); Phosphate; Pyrophosphate; Water

References:
PMID 16678169, PMID 21173190, PMID 22409430, PMID 18238778, PMID 16460752